One subsystem of AGORA2 Enterococcus faecium TC 6, a genome-scale metabolic model of Enterococcus faecium TC 6, version 2.01: 164 reactions and 132 genes.

reaction | equation | compartment | EC | gene rule | PMID
Demand for ATP, Cytosolic | ATP + Water → ADP + proton + hydrogenphosphate | cytosol | - | - | -
DNA replication | → DNA replication | cytosol | - | EFZG_RS12605 and EFZG_RS09090 and (EFZG_RS12360 or WP_002296973.1) and EFZG_RS12430 and unknown gene and EFZG_RS13075 and EFZG_RS11215 and EFZG_RS09085 and EFZG_RS12600 and EFZG_RS11775 and (EFZG_RS17925 or EFZG_RS11470) and EFZG_RS11240 and unknown gene and EFZG_RS07750 and EFZG_RS12365 and (EFZG_RS09100 or gyrB) and (WP_002299768.1 or WP_002305808.1 or EFZG_RS09115 or WP_002301801.1 or ssb or EFZG_RS14160 or EFZG_RS14165 or EFZG_RS19660) and (EFZG_RS12325 or dnaG) and (EFZG_RS09105 or WP_002299769.1) and (EFZG_RS12555 or topA) and (EFZG_RS08270 or EFZG_RS11770) and (EFZG_RS13930 or EFZG_RS16100 or EFZG_RS08110) and EFZG_RS09700 | -
Protein biosynthesis | → Protein biosynthesis | cytosol | - | EFZG_RS08935 and EFZG_RS07580 and EFZG_RS11790 and EFZG_RS18545 and EFZG_RS18355 and EFZG_RS09425 and unknown gene and EFZG_RS08975 and EFZG_RS19385 and EFZG_RS10330 and EFZG_RS09495 and EFZG_RS16380 and EFZG_RS11150 and EFZG_RS17960 and EFZG_RS15650 and EFZG_RS09080 and (EFZG_RS07865 or WP_002317470.1) and EFZG_RS11365 and EFZG_RS09460 and EFZG_RS09445 and EFZG_RS10325 and EFZG_RS09475 and EFZG_RS09470 and (EFZG_RS09515 or EFZG_RS10065) and EFZG_RS18540 and EFZG_RS16375 and EFZG_RS09510 and EFZG_RS09130 and EFZG_RS09820 and EFZG_RS19395 and unknown gene and EFZG_RS11375 and EFZG_RS09505 and EFZG_RS13240 and EFZG_RS13235 and EFZG_RS09525 and EFZG_RS09520 and EFZG_RS07590 and EFZG_RS16425 and EFZG_RS09540 and EFZG_RS14485 and EFZG_RS09955 and EFZG_RS09490 and EFZG_RS09480 and EFZG_RS09565 and (WP_002317468.1 or EFZG_RS07760) and EFZG_RS09575 and EFZG_RS09455 and EFZG_RS09500 and EFZG_RS09010 and EFZG_RS07095 and EFZG_RS17900 and EFZG_RS09465 and EFZG_RS19170 and EFZG_RS09485 and EFZG_RS09535 and (EFZG_RS15350 or EFZG_RS19345) and EFZG_RS19175 and EFZG_RS15205 and EFZG_RS13505 and EFZG_RS13080 and EFZG_RS11780 and EFZG_RS09120 and EFZG_RS09640 and EFZG_RS09430 and EFZG_RS09110 and EFZG_RS11785 and EFZG_RS20105 and EFZG_RS09450 and EFZG_RS14510 and EFZG_RS09585 and EFZG_RS07890 and EFZG_RS09545 and EFZG_RS09570 and EFZG_RS15225 and EFZG_RS09530 and EFZG_RS19390 | -
RNA transcription | → RNA transcription | cytosol | - | EFZG_RS16225 and (rpoD or EFZG_RS12330) and EFZG_RS11480 and (EFZG_RS20320 or EFZG_RS18630) and unknown gene and EFZG_RS14490 and (EFZG_RS09075 or rnpA) and (rnc or E6A31_RS12735 or EFZG_RS09695) and EFZG_RS18625 and unknown gene and EFZG_RS16220 and EFZG_RS09580 and EFZG_RS12460 | -
Boundary reactions, cytosol, leaves the system: 2-(Hydroxymethyl)phenol; 4-Hydroxy-benzyl alcohol; 5-deoxyribose; Hydroquinone; Sodium; teichuronic acid (GlcA + GalNac, 45 repeating unit).
Boundary reactions, cytosol, both ways: 4,5-dihydroxy-2,3-pentanedione; Produced biomass; Peptidoglycan polymer (n-1 subunits).
Boundary reactions, extracellular space, both ways: 1,2-Diacyl-sn-glycerol (dioctadecanoyl, n-C18:0); 1,5-Diaminopentane; 2-Oxobutanoate; L-dopa; 7-Aminoclonazepam; chenodeoxycholate; Acetate; Acetaldehyde; N-acetyl-D-glucosamine; (R)-Acetoin; Adenosine; D-alanine; L-alanine; L-alanyl-L-aspartate; L-alanyl-L-glutamine; L-alanyl-L-glutamate; L-alanylglycine; L-alanyl-L-histidine; L-alanyl-L-leucine; L-alanyl-L-threonine; 7-Amino Nitrozepam; L-arabinose; Arabinotriose; Arbutin; L-arginine; Arsenobetaine; (R)-3-hydroxybutyrate; Biotin; calcium(2+); Cadmium; cellobiose; L-cysteinylglycine; Chloramphenicol; Choline; Cholate; Choline sulfate; Chloride; Carbon dioxide; Co2+; L-Carnitine; crotonobetaine; Cu2+; Clonazepam; deoxycholic acid; Gemcitabine; 2,2-Difluorodeoxyuridine; glycochenodeoxycholate; 1,4-Dihydroxy-2-naphthoate; Dopamine; 2-deoxy-D-ribose; Ethanol; Fe2+; Fe3+; Ferrichrome; Folate; Formate; D-Fructose; Fumarate; D-Galactose; galactitol; D-Glucosamine; gamma-butyrobetaine; glycocholate; D-glucose; L-glutamine; Glycine; Glycyl-L-asparagine; Glycyl-L-aspartate; glycine betaine; Glycerol; Gly-Cys; Glycyl-L-glutamine; Glycyl-L-glutamate; Glycylleucine; Glycyl-L-methionine; Glycylphenylalanine; Glycylproline; Glycyl-L-tyrosine; proton; Water; Hg2+; L-histidine; Hypoxanthine; L-isoleucine; potassium; Kestose (2 fru, 1 glc inulin-type fructo-oligosaccharide); Kestopentaose (4 fru, 1 glc inulin-type fructo-oligosaccharide); Kestotetraose (3 fru, 1 glc inulin-type fructo-oligosaccharide); D-lactate; L-lactate; Lactulose; Lactose; L-leucine; L-lysine; Maltose; Maltohexaose; maltotriose; D-Mannose; mannotriose (beta-1,4); D-Methionine; L-methionine; L-methionyl-L-alanine; L-methionine-R-sulfoxide; L-Methionine Sulfoxide; magnesium; Mn2+; D-Mannitol; Menaquinone 7; Menaquinone 8; Sodium; Nicotinate; Nitrosochloramphenicol; Ammonium; Nitrite; Nitrazepam, Benzalin, Neozepam; O2; Ornithine; Lead; Protoheme; hydrogenphosphate; (R)-Pantothenate; L-proline; Putrescine; Ubiquinone-8; D-ribose; Riboflavin; Salicin; D-glucitol; D-serine; L-serine; Siroheme; sulfate; Spermidine; Stachyose; Succinate; Sucrose; Taurine; taurocholate; taurochenodeoxycholate; Taurodeoxycholic acid; Thiamin; L-threonine; Trehalose; L-tryptophan; Tyramine; L-tyrosine; uracil; L-valine; Xanthine; aldehydo-D-xylose.
Boundary reactions, extracellular space, both ways: Zinc.

Subsystem: Exchange/demand reaction